One subsystem of Bacteroides pyogenes DSM20611 (epalanques/MSBHH), a genome-scale metabolic model of Bacteroides pyogenes DSM 20611 = JCM 6294: 8 reactions and 5 genes.

reaction | equation | compartment | EC | gene rule | PMID
Lysine biosynthesis AAA pathway 2/AcetylCoA to Lysine | NADPH + N2-Acetyl-L-aminoadipyl-delta-phosphate => NADP+ + phosphate + N2-Acetyl-L-aminoadipate semialdehyde | cytosol | - | g.207059.CDS.2273 | -
dihydrodipicolinate synthase | pyruvate + L-Aspartate 4-semialdehyde => 2 H2O + H+ + 2,3-Dihydrodipicolinate | cytosol | 4.3.3.7 | g.207059.CDS.2531 | -
dihydrodipicolinate reductase (NADPH) | H+ + NADPH + 2,3-Dihydrodipicolinate => NADP+ + 2,3,4,5-Tetrahydrodipicolinate | cytosol | 1.3.1.26 | g.207059.CDS.2581 | -
L,L-diaminopimelate aminotransferase | 2-Oxoglutarate + LL-2,6-Diaminoheptanedioate <=> H2O + H+ + L-glutamate(1-) + 2,3,4,5-Tetrahydrodipicolinate | cytosol | 2.6.1.83 | - | -
L-2-Amino-6-oxopimelate conversion to 2,3,4,5-Tetrahydrodipicolinate (spontaneous) | L-2-Amino-6-oxopimelate => H2O + H+ + 2,3,4,5-Tetrahydrodipicolinate | cytosol | - | unknown gene | -
diaminopimelate epimerase | LL-2,6-Diaminoheptanedioate <=> meso-2,6-Diaminoheptanedioate | cytosol | 5.1.1.7 | - | -
diaminopimelate decarboxylase | H+ + meso-2,6-Diaminoheptanedioate => CO2 + L-lysinium(1+) | cytosol | 4.1.1.20 | g.207059.CDS.2212 | -
Lysine 2,3-aminomutase (EC 5.4.3.2) | L-lysinium(1+) <=> (3S)-3,6-Diaminohexanoate | cytosol | 5.4.3.2 | g.207059.CDS.30 | -

Genes: g.207059.CDS.2273, g.207059.CDS.2212, g.207059.CDS.2581, g.207059.CDS.2531, g.207059.CDS.30

Subsystem: Lysine metabolism